Metabolic pathways - Alteromonas sp. D210916BOD_24 (part 3 of 5)
KEGG pathway altd01100
Organism: Alteromonas sp. D210916BOD_24 (Prokaryotes > Bacteria > other Gammaproteobacteria > Alteromonas)
Genes are placed on KEGG's reference pathway by orthology. The organism may not use every step.
Only part of this genome's gene assignments is listed here.

[KDO2-lipid A biosynthesis, Raetz pathway, LpxL-LpxM type (module M00060, partly present)]
(5) UDP-2,3-bis(3-hydroxytetradecanoyl)glucosamine + Lipid X <=> Lipid A disaccharide. UDP-2,3-bis(3-hydroxytetradecanoyl)glucosamine + Lipid X <=> UDP + Lipid A disaccharide (R04606, EC 2.4.1.182). Catalysed by lipid-A-disaccharide synthase: lpxB (D210916_23620).
(6) Lipid A disaccharide <=> 2,3,2'3'-Tetrakis(3-hydroxytetradecanoyl)-D-glucosaminyl-1,6-beta-D-glucosamine 1,4'-bisphosphate. ATP + Lipid A disaccharide <=> ADP + 2,3,2'3'-Tetrakis(3-hydroxytetradecanoyl)-D-glucosaminyl-1,6-beta-D-glucosamine 1,4'-bisphosphate (R04657, EC 2.7.1.130). Catalysed by tetraacyldisaccharide 4'-kinase: lpxK (D210916_14050).
(7) 2,3,2'3'-Tetrakis(3-hydroxytetradecanoyl)-D-glucosaminyl-1,6-beta-D-glucosamine 1,4'-bisphosphate <=> 3-Deoxy-D-manno-octulosonyl-lipid IV(A). 2,3,2'3'-Tetrakis(3-hydroxytetradecanoyl)-D-glucosaminyl-1,6-beta-D-glucosamine 1,4'-bisphosphate + CMP-3-deoxy-D-manno-octulosonate <=> 3-Deoxy-D-manno-octulosonyl-lipid IV(A) + CMP (R04658, EC 2.4.99.12). Catalysed by 3-deoxy-D-manno-octulosonic-acid transferase: waaA (D210916_00190).
(8) 3-Deoxy-D-manno-octulosonyl-lipid IV(A) <=> KDO2-lipid IVA. 3-Deoxy-D-manno-octulosonyl-lipid IV(A) + CMP-3-deoxy-D-manno-octulosonate <=> KDO2-lipid IVA + CMP (R05074, EC 2.4.99.13). Catalysed by 3-deoxy-D-manno-octulosonic-acid transferase: waaA.
(9) KDO2-lipid IVA <=> Lauroyl-KDO2-lipid IV(A). Reaction R05146.
(10) Lauroyl-KDO2-lipid IV(A) <=> KDO2-lipid A. Reaction R05075.

[PreQ1 biosynthesis, GTP => 7-Aminomethyl-7-deazaguanine (module M00988, partly present)]
(1) GTP <=> Formamidopyrimidine nucleoside triphosphate. Reaction R00428 (folE, folE2), as in step 1 of module M00126.
(2) Formamidopyrimidine nucleoside triphosphate <=> 2,5-Diaminopyrimidine nucleoside triphosphate. Reaction R05046 (folE, folE2), as in step 2 of module M00126.
(3) 2,5-Diaminopyrimidine nucleoside triphosphate <=> 2,5-Diamino-6-(5'-triphosphoryl-3',4'-trihydroxy-2'-oxopentyl)-amino-4-oxopyrimidine. Reaction R05048 (folE, folE2), as in step 3 of module M00126.
(4) 2,5-Diamino-6-(5'-triphosphoryl-3',4'-trihydroxy-2'-oxopentyl)-amino-4-oxopyrimidine <=> 7,8-Dihydroneopterin 3'-triphosphate. Reaction R04639 (folE, folE2), as in step 4 of module M00126.
(5) 7,8-Dihydroneopterin 3'-triphosphate <=> 6-Carboxy-5,6,7,8-tetrahydropterin. Reaction R09959.
(6) 6-Carboxy-5,6,7,8-tetrahydropterin <=> 7-Carboxy-7-carbaguanine. 6-Carboxy-5,6,7,8-tetrahydropterin <=> 7-Carboxy-7-carbaguanine + Ammonia (R10002, EC 4.3.99.3). Catalysed by 7-carboxy-7-deazaguanine synthase: queE (D210916_21240).
(7) 7-Carboxy-7-carbaguanine <=> 7-Cyano-7-carbaguanine. 2 ATP + Ammonia + 7-Carboxy-7-carbaguanine <=> 2 AMP + 2 Diphosphate + 7-Cyano-7-carbaguanine (R09978, EC 6.3.4.20). Catalysed by 7-cyano-7-deazaguanine synthase: queC (D210916_21250).
(8) 7-Cyano-7-carbaguanine <=> 7-Aminomethyl-7-carbaguanine. 7-Aminomethyl-7-carbaguanine + 2 NADP+ <=> 7-Cyano-7-carbaguanine + 2 NADPH + 2 H+ (R07605, EC 1.7.1.13). Catalysed by 7-cyano-7-deazaguanine reductase: queF (D210916_23910).

[Riboflavin biosynthesis, plants and bacteria, GTP => riboflavin/FMN/FAD (module M00125, partly present)]
(1) GTP <=> 2,5-Diamino-6-(5-phospho-D-ribosylamino)pyrimidin-4(3H)-one. GTP + 4 H2O <=> Formate + 2,5-Diamino-6-(5-phospho-D-ribosylamino)pyrimidin-4(3H)-one + 2 Orthophosphate (R00425, EC 3.5.4.25). Catalysed by 3,4-dihydroxy 2-butanone 4-phosphate synthase / GTP cyclohydrolase II: ribBA (D210916_09310).
(2) 2,5-Diamino-6-(5-phospho-D-ribosylamino)pyrimidin-4(3H)-one <=> 5-Amino-6-(5'-phosphoribosylamino)uracil. 2,5-Diamino-6-(5-phospho-D-ribosylamino)pyrimidin-4(3H)-one + H2O <=> 5-Amino-6-(5'-phosphoribosylamino)uracil + Ammonia (R03459, EC 3.5.4.26). Catalysed by diaminohydroxyphosphoribosylaminopyrimidine deaminase / 5-amino-6-(5-phosphoribosylamino)uracil reductase: ribD (D210916_09290).
(3) 5-Amino-6-(5'-phosphoribosylamino)uracil <=> 5-Amino-6-(5'-phospho-D-ribitylamino)uracil. 5-Amino-6-(5'-phospho-D-ribitylamino)uracil + NADP+ <=> 5-Amino-6-(5'-phosphoribosylamino)uracil + NADPH + H+ (R03458, EC 1.1.1.193). Catalysed by diaminohydroxyphosphoribosylaminopyrimidine deaminase / 5-amino-6-(5-phosphoribosylamino)uracil reductase: ribD.
(4) 5-Amino-6-(5'-phospho-D-ribitylamino)uracil <=> 5-Amino-6-(1-D-ribitylamino)uracil. 5-Amino-6-(5'-phospho-D-ribitylamino)uracil + H2O <=> 5-Amino-6-(1-D-ribitylamino)uracil + Orthophosphate (R07280, EC 3.1.3.104). Catalysed by FMN hydrolase / 5-amino-6-(5-phospho-D-ribitylamino)uracil phosphatase: yigB (D210916_34330).
(5) New starting compound: D-Ribulose 5-phosphate <=> L-3,4-Dihydroxybutan-2-one 4-phosphate. D-Ribulose 5-phosphate <=> L-3,4-Dihydroxybutan-2-one 4-phosphate + Formate (R07281, EC 4.1.99.12). Catalysed by 3,4-dihydroxy 2-butanone 4-phosphate synthase / GTP cyclohydrolase II: ribBA.
(6) 5-Amino-6-(1-D-ribitylamino)uracil + L-3,4-Dihydroxybutan-2-one 4-phosphate <=> 6,7-Dimethyl-8-(D-ribityl)lumazine. 5-Amino-6-(1-D-ribitylamino)uracil + L-3,4-Dihydroxybutan-2-one 4-phosphate <=> 6,7-Dimethyl-8-(D-ribityl)lumazine + 2 H2O + Orthophosphate (R04457, EC 2.5.1.78). Catalysed by 6,7-dimethyl-8-ribityllumazine synthase: ribE (D210916_09320).
(7) 6,7-Dimethyl-8-(D-ribityl)lumazine <=> Riboflavin. Reaction R00066.
(8) Riboflavin <=> FMN. Reaction R00549.
(9) FMN <=> FAD. Reaction R00161.

[De novo pyrimidine biosynthesis, glutamine (+ PRPP) => UMP (module M00051, partly present)]
(1) L-Glutamine <=> Carbamoyl phosphate. 2 ATP + L-Glutamine + HCO3- + H2O <=> 2 ADP + Orthophosphate + L-Glutamate + Carbamoyl phosphate (R00575, EC 6.3.5.5). Catalysed by carbamoyl-phosphate synthase large subunit: carB (D210916_19470); carbamoyl-phosphate synthase small subunit: carA (D210916_19480).
(2) Carbamoyl phosphate <=> N-Carbamoyl-L-aspartate. Reaction R01397.
(3) N-Carbamoyl-L-aspartate <=> (S)-Dihydroorotate. (S)-Dihydroorotate + H2O <=> N-Carbamoyl-L-aspartate (R01993, EC 3.5.2.3). Catalysed by dihydroorotase: pyrC (D210916_29070).
(4) (S)-Dihydroorotate <=> Orotate. (S)-Dihydroorotate + Quinone <=> Orotate + Hydroquinone (R01868, EC 1.3.5.2). Catalysed by dihydroorotate dehydrogenase: pyrD (D210916_15120).
(5) Orotate + 5-Phospho-alpha-D-ribose 1-diphosphate <=> Orotidine 5'-phosphate. Orotidine 5'-phosphate + Diphosphate <=> Orotate + 5-Phospho-alpha-D-ribose 1-diphosphate (R01870, EC 2.4.2.10). Catalysed by orotate phosphoribosyltransferase: pyrE (D210916_32180).
(6) Orotidine 5'-phosphate <=> UMP. Orotidine 5'-phosphate <=> UMP + CO2 (R00965, EC 4.1.1.23). Catalysed by orotidine-5'-phosphate decarboxylase: pyrF (D210916_15930).

[Threonine biosynthesis, aspartate => homoserine => threonine (module M00018, partly present)]
(1) L-Aspartate <=> 4-Phospho-L-aspartate. Reaction R00480 (lysC, thrA), as in step 1 of module M00016.
(2) 4-Phospho-L-aspartate <=> L-Aspartate 4-semialdehyde. Reaction R02291.
(3) L-Aspartate 4-semialdehyde <=> L-Homoserine. L-Homoserine + NAD+ <=> L-Aspartate 4-semialdehyde + NADH + H+ (R01773, EC 1.1.1.3). Catalysed by bifunctional aspartokinase / homoserine dehydrogenase 1: thrA. Alternatively: L-Homoserine + NADP+ <=> L-Aspartate 4-semialdehyde + NADPH + H+ (R01775, EC 1.1.1.3). Catalysed by bifunctional aspartokinase / homoserine dehydrogenase 1: thrA.
(4) L-Homoserine <=> O-Phospho-L-homoserine. ATP + L-Homoserine <=> ADP + O-Phospho-L-homoserine (R01771, EC 2.7.1.39). Catalysed by homoserine kinase: thrB (D210916_24270).
(5) O-Phospho-L-homoserine <=> L-Threonine. O-Phospho-L-homoserine + H2O <=> L-Threonine + Orthophosphate (R01466, EC 4.2.3.1). Catalysed by threonine synthase: thrC (D210916_24260).

[C5 isoprenoid biosynthesis, non-mevalonate pathway (module M00096, partly present)]
(1) D-Glyceraldehyde 3-phosphate + Pyruvate <=> 1-Deoxy-D-xylulose 5-phosphate. Reaction R05636.
(2) 1-Deoxy-D-xylulose 5-phosphate <=> 2-C-Methyl-D-erythritol 4-phosphate. 2-C-Methyl-D-erythritol 4-phosphate + NADP+ <=> 1-Deoxy-D-xylulose 5-phosphate + NADPH + H+ (R05688, EC 1.1.1.267). Catalysed by 1-deoxy-D-xylulose-5-phosphate reductoisomerase: ispC (D210916_23680).
(3) 2-C-Methyl-D-erythritol 4-phosphate <=> 4-(Cytidine 5'-diphospho)-2-C-methyl-D-erythritol. Reaction R05633.
(4) 4-(Cytidine 5'-diphospho)-2-C-methyl-D-erythritol <=> 2-Phospho-4-(cytidine 5'-diphospho)-2-C-methyl-D-erythritol. 4-(Cytidine 5'-diphospho)-2-C-methyl-D-erythritol + ATP <=> 2-Phospho-4-(cytidine 5'-diphospho)-2-C-methyl-D-erythritol + ADP (R05634, EC 2.7.1.148). Catalysed by 4-diphosphocytidyl-2-C-methyl-D-erythritol kinase: ispE (D210916_18960).
(5) 2-Phospho-4-(cytidine 5'-diphospho)-2-C-methyl-D-erythritol <=> 2-C-Methyl-D-erythritol 2,4-cyclodiphosphate. 2-Phospho-4-(cytidine 5'-diphospho)-2-C-methyl-D-erythritol <=> 2-C-Methyl-D-erythritol 2,4-cyclodiphosphate + CMP (R05637, EC 4.6.1.12). Catalysed by 2-C-methyl-D-erythritol 2,4-cyclodiphosphate synthase: ispF (D210916_02590).
(6) 2-C-Methyl-D-erythritol 2,4-cyclodiphosphate <=> 1-Hydroxy-2-methyl-2-butenyl 4-diphosphate. 2-C-Methyl-D-erythritol 2,4-cyclodiphosphate + 2 Reduced ferredoxin <=> 1-Hydroxy-2-methyl-2-butenyl 4-diphosphate + H2O + 2 Oxidized ferredoxin (R08689, EC 1.17.7.1). Catalysed by (E)-4-hydroxy-3-methylbut-2-enyl-diphosphate synthase: ispG (D210916_08550). Alternatively: 1-Hydroxy-2-methyl-2-butenyl 4-diphosphate + H2O + Oxidized flavodoxin <=> 2-C-Methyl-D-erythritol 2,4-cyclodiphosphate + Reduced flavodoxin (R10859, EC 1.17.7.3). Catalysed by (E)-4-hydroxy-3-methylbut-2-enyl-diphosphate synthase: ispG.
(7) 1-Hydroxy-2-methyl-2-butenyl 4-diphosphate <=> Isopentenyl diphosphate. Reaction R05884.
(8) Isopentenyl diphosphate <=> Dimethylallyl diphosphate. Reaction R01123.

[Guanine ribonucleotide biosynthesis, IMP => GDP,GTP (module M00050, partly present)]
(1) IMP <=> Xanthosine 5'-phosphate. Reaction R01130.
(2) Xanthosine 5'-phosphate <=> GMP. ATP + Xanthosine 5'-phosphate + Ammonia <=> AMP + Diphosphate + GMP (R01230, EC 6.3.5.2). Catalysed by GMP synthase (glutamine-hydrolysing): guaA (D210916_08630). Alternatively: ATP + Xanthosine 5'-phosphate + L-Glutamine + H2O <=> AMP + Diphosphate + GMP + L-Glutamate (R01231, EC 6.3.5.2). Catalysed by GMP synthase (glutamine-hydrolysing): guaA.
(3) GMP <=> GDP. ATP + GMP <=> ADP + GDP (R00332, EC 2.7.4.8). Catalysed by guanylate kinase: gmk (D210916_33760).
(4) GDP <=> GTP. ATP + GDP <=> ADP + GTP (R00330, EC 2.7.4.6). Catalysed by nucleoside-diphosphate kinase: ndk.

[NAD biosynthesis, aspartate => quinolinate => NAD (module M00115, partly present)]
(1) L-Aspartate <=> Iminoaspartate. Reaction R00481 or R07410 or R07407.
(2) Iminoaspartate <=> Quinolinate. Quinolinate + 2 H2O + Orthophosphate <=> Iminoaspartate + Glycerone phosphate (R04292, EC 2.5.1.72). Catalysed by quinolinate synthase: nadA (D210916_20480).
(3) Quinolinate <=> Nicotinate D-ribonucleotide. Nicotinate D-ribonucleotide + Diphosphate + CO2 <=> Quinolinate + 5-Phospho-alpha-D-ribose 1-diphosphate (R03348, EC 2.4.2.19). Catalysed by nicotinate-nucleotide pyrophosphorylase (carboxylating): nadC (D210916_06580).
(4) Nicotinate D-ribonucleotide <=> Deamino-NAD+. ATP + Nicotinate D-ribonucleotide <=> Diphosphate + Deamino-NAD+ (R03005, EC 2.7.7.18). Catalysed by nicotinate-nucleotide adenylyltransferase: nadD (D210916_13490).
(5) Deamino-NAD+ <=> NAD+. ATP + Deamino-NAD+ + Ammonia <=> AMP + Diphosphate + NAD+ (R00189, EC 6.3.1.5). Catalysed by NAD+ synthase: nadE (D210916_09030).

[Arginine succinyltransferase pathway, arginine => glutamate (module M00879, partly present)]
(1) L-Arginine <=> N2-Succinyl-L-arginine. Succinyl-CoA + L-Arginine <=> CoA + N2-Succinyl-L-arginine (R00832, EC 2.3.1.109). Catalysed by arginine N-succinyltransferase: astA (D210916_00990).
(2) N2-Succinyl-L-arginine <=> N2-Succinyl-L-ornithine. N2-Succinyl-L-arginine + 2 H2O <=> N2-Succinyl-L-ornithine + CO2 + 2 Ammonia (R04189, EC 3.5.3.23). Catalysed by succinylarginine dihydrolase: astB (D210916_17630).
(3) N2-Succinyl-L-ornithine <=> N-Succinyl-L-glutamate 5-semialdehyde. Reaction R04217.
(4) N-Succinyl-L-glutamate 5-semialdehyde <=> N-Succinyl-L-glutamate. N-Succinyl-L-glutamate 5-semialdehyde + NAD+ + H2O <=> N-Succinyl-L-glutamate + NADH + H+ (R05049, EC 1.2.1.71). Catalysed by succinylglutamic semialdehyde dehydrogenase: astD (D210916_00980).
(5) N-Succinyl-L-glutamate <=> L-Glutamate. N-Succinyl-L-glutamate + H2O <=> L-Glutamate + Succinate (R00411, EC 3.5.1.96). Catalysed by succinylglutamate desuccinylase: astE (D210916_18710).

[Molybdenum cofactor biosynthesis, GTP => molybdenum cofactor (module M00880, partly present)]
(1) GTP <=> (8S)-3',8-Cyclo-7,8-dihydroguanosine 5'-triphosphate. GTP + S-Adenosyl-L-methionine + Reduced acceptor <=> (8S)-3',8-Cyclo-7,8-dihydroguanosine 5'-triphosphate + 5'-Deoxyadenosine + L-Methionine + Acceptor (R09394, EC 4.1.99.22). Catalysed by GTP 3',8-cyclase: moaA (D210916_20070).
(2) (8S)-3',8-Cyclo-7,8-dihydroguanosine 5'-triphosphate <=> Precursor Z. (8S)-3',8-Cyclo-7,8-dihydroguanosine 5'-triphosphate + H2O <=> Precursor Z + Diphosphate (R11372, EC 4.6.1.17). Catalysed by cyclic pyranopterin monophosphate synthase: moaC (D210916_12330).
(3) Precursor Z <=> Molybdopterin. Precursor Z + 2 Thiocarboxy-[sulfur-carrier protein] <=> Molybdopterin + 2 Sulfur-carrier protein (R09395, EC 2.8.1.12). Catalysed by molybdopterin synthase catalytic subunit: moaE (D210916_12350).
(4) Molybdopterin <=> Adenylated molybdopterin. ATP + Molybdopterin <=> Diphosphate + Adenylated molybdopterin (R09726, EC 2.7.7.75). Catalysed by molybdopterin adenylyltransferase: moaB (D210916_12320).
(5) Adenylated molybdopterin <=> Molybdoenzyme molybdenum cofactor. Reaction R09735.

[Phenylalanine biosynthesis, chorismate => phenylpyruvate => phenylalanine (module M00024, partly present)]
(1) Chorismate <=> Prephenate (R01715, EC 5.4.99.5). Catalysed by chorismate mutase / prephenate dehydratase: pheA (D210916_20720); chorismate mutase / prephenate dehydrogenase: tyrA (D210916_20750).
(2) Prephenate <=> Phenylpyruvate. Prephenate <=> Phenylpyruvate + H2O + CO2 (R01373, EC 4.2.1.51). Catalysed by chorismate mutase / prephenate dehydratase: pheA.
(3) Phenylpyruvate <=> L-Phenylalanine. L-Phenylalanine + 2-Oxoglutarate <=> Phenylpyruvate + L-Glutamate (R00694, EC 2.6.1.9). Catalysed by histidinol-phosphate aminotransferase: hisC_1, hisC_2.

[Tyrosine biosynthesis, chorismate => HPP => tyrosine (module M00025, partly present)]
(1) Chorismate <=> Prephenate. Reaction R01715 (pheA, tyrA), as in step 1 of module M00024.
(2) Prephenate <=> 3-(4-Hydroxyphenyl)pyruvate. Prephenate + NAD+ <=> 3-(4-Hydroxyphenyl)pyruvate + CO2 + NADH + H+ (R01728, EC 1.3.1.12). Catalysed by chorismate mutase / prephenate dehydrogenase: tyrA.
(3) 3-(4-Hydroxyphenyl)pyruvate <=> L-Tyrosine. L-Tyrosine + 2-Oxoglutarate <=> 3-(4-Hydroxyphenyl)pyruvate + L-Glutamate (R00734, EC 2.6.1.9). Catalysed by histidinol-phosphate aminotransferase: hisC_1, hisC_2.

[Ornithine biosynthesis, glutamate => ornithine (module M00028, partly present)]
(1) L-Glutamate <=> N-Acetyl-L-glutamate. Acetyl-CoA + L-Glutamate <=> CoA + N-Acetyl-L-glutamate (R00259, EC 2.3.1.1). Catalysed by amino-acid N-acetyltransferase: argA (D210916_01290).
(2) N-Acetyl-L-glutamate <=> N-Acetyl-L-glutamate 5-phosphate. ATP + N-Acetyl-L-glutamate <=> ADP + N-Acetyl-L-glutamate 5-phosphate (R02649, EC 2.7.2.8). Catalysed by acetylglutamate kinase: argB (D210916_01330).
(3) N-Acetyl-L-glutamate 5-phosphate <=> N-Acetyl-L-glutamate 5-semialdehyde. N-Acetyl-L-glutamate 5-semialdehyde + Orthophosphate + NADP+ <=> N-Acetyl-L-glutamate 5-phosphate + NADPH + H+ (R03443, EC 1.2.1.38). Catalysed by N-acetyl-gamma-glutamyl-phosphate reductase: argC (D210916_01340).
(4) N-Acetyl-L-glutamate 5-semialdehyde <=> N-Acetylornithine. Reaction R02283.
(5) N-Acetylornithine <=> L-Ornithine. Reaction R00669 or R02282.

[ADP-LDmanHep biosynthesis, sedoheptulose-7P => ADP-LDmanHep (module M00064, partly present)]
(1) Sedoheptulose 7-phosphate <=> D-glycero-beta-D-manno-Heptose 7-phosphate. Reaction R05645.
(2) D-glycero-beta-D-manno-Heptose 7-phosphate <=> D-glycero-beta-D-manno-Heptose 1,7-bisphosphate. ATP + D-glycero-beta-D-manno-Heptose 7-phosphate <=> ADP + D-glycero-beta-D-manno-Heptose 1,7-bisphosphate (R05646, EC 2.7.1.167). Catalysed by D-beta-D-heptose 7-phosphate kinase / D-beta-D-heptose 1-phosphate adenosyltransferase: hldE (D210916_07790).
(3) D-glycero-beta-D-manno-Heptose 1,7-bisphosphate <=> D-glycero-beta-D-manno-Heptose 1-phosphate. D-glycero-beta-D-manno-Heptose 1,7-bisphosphate + H2O <=> D-glycero-beta-D-manno-Heptose 1-phosphate + Orthophosphate (R05647, EC 3.1.3.82). Catalysed by D-glycero-D-manno-heptose 1,7-bisphosphate phosphatase: gmhB (D210916_14580).
(4) D-glycero-beta-D-manno-Heptose 1-phosphate <=> ADP-D-glycero-beta-D-manno-heptose. ATP + D-glycero-beta-D-manno-Heptose 1-phosphate <=> Diphosphate + ADP-D-glycero-beta-D-manno-heptose (R05644, EC 2.7.7.70). Catalysed by D-beta-D-heptose 7-phosphate kinase / D-beta-D-heptose 1-phosphate adenosyltransferase: hldE.
(5) ADP-D-glycero-beta-D-manno-heptose <=> ADP-L-glycero-beta-D-manno-heptose. Reaction R05176.

[C1-unit interconversion, prokaryotes (module M00140, partly present)]
(1) Tetrahydrofolate <=> 5,10-Methylenetetrahydrofolate. 5,10-Methylenetetrahydrofolate + Glycine + H2O <=> Tetrahydrofolate + L-Serine (R00945, EC 2.1.2.1). Catalysed by glycine hydroxymethyltransferase: glyA (D210916_09270).
(2) 5,10-Methylenetetrahydrofolate <=> 5,10-Methenyltetrahydrofolate. 5,10-Methylenetetrahydrofolate + NADP+ <=> 5,10-Methenyltetrahydrofolate + NADPH (R01220, EC 1.5.1.5). Catalysed by methylenetetrahydrofolate dehydrogenase (NADP+) / methenyltetrahydrofolate cyclohydrolase: folD (D210916_08720).
(3) 5,10-Methenyltetrahydrofolate <=> 10-Formyltetrahydrofolate. 5,10-Methenyltetrahydrofolate + H2O <=> 10-Formyltetrahydrofolate + H+ (R01655, EC 3.5.4.9). Catalysed by methylenetetrahydrofolate dehydrogenase (NADP+) / methenyltetrahydrofolate cyclohydrolase: folD.
(4) 10-Formyltetrahydrofolate <=> Tetrahydrofolate. Reaction R00943.

[Histidine degradation, histidine => N-formiminoglutamate => glutamate (module M00045, partly present)]
(1) L-Histidine <=> Urocanate. L-Histidine <=> Urocanate + Ammonia (R01168, EC 4.3.1.3). Catalysed by histidine ammonia-lyase: hutH (D210916_05310).
(2) Urocanate <=> 4-Imidazolone-5-propanoate. Reaction R02914.
(3) 4-Imidazolone-5-propanoate <=> N-Formimino-L-glutamate. 4-Imidazolone-5-propanoate + H2O <=> N-Formimino-L-glutamate (R02288, EC 3.5.2.7). Catalysed by imidazolonepropionase: hutI (D210916_05280).
(4) N-Formimino-L-glutamate <=> N-Formyl-L-glutamate. Reaction R02286.
(5) N-Formyl-L-glutamate <=> L-Glutamate. Reaction R00525.
- Alternative to steps 4-5: N-Formimino-L-glutamate <=> L-Glutamate. N-Formimino-L-glutamate + H2O <=> L-Glutamate + Formamide (R02285, EC 3.5.3.8). Catalysed by formiminoglutamase: hutG (D210916_05270).

[Isoleucine biosynthesis, pyruvate => 2-oxobutanoate (module M00535, partly present)]
(1) Pyruvate <=> (R)-2-Methylmalate. Reaction R07399.
(2) (R)-2-Methylmalate <=> 2-Methylmaleate. (R)-2-Methylmalate <=> 2-Methylmaleate + H2O (R03896, EC 4.2.1.35). Catalysed by 3-isopropylmalate/(R)-2-methylmalate dehydratase large subunit: leuC_1, leuC_2, leuC_3; 3-isopropylmalate/(R)-2-methylmalate dehydratase small subunit: leuD_1, leuD_2, leuD_3.
(3) 2-Methylmaleate <=> D-erythro-3-Methylmalate. 2-Methylmaleate + H2O <=> D-erythro-3-Methylmalate (R03898, EC 4.2.1.35). Catalysed by 3-isopropylmalate/(R)-2-methylmalate dehydratase large subunit: leuC_1, leuC_2, leuC_3; 3-isopropylmalate/(R)-2-methylmalate dehydratase small subunit: leuD_1, leuD_2, leuD_3.
(4) D-erythro-3-Methylmalate <=> 2-Oxobutanoate. 2-Oxobutanoate + CO2 + NADH + H+ <=> D-erythro-3-Methylmalate + NAD+ (R00994, EC 1.1.1.85). Catalysed by 3-isopropylmalate dehydrogenase: leuB.

[Glycine cleavage system (module M00621, partly present)]
(1) Glycine + Lipoylprotein <=> [Protein]-S8-aminomethyldihydrolipoyllysine + CO2. Reaction R03425.
(2) [Protein]-S8-aminomethyldihydrolipoyllysine + Tetrahydrofolate <=> Dihydrolipoylprotein + 5,10-Methylenetetrahydrofolate + Ammonia (R04125, EC 2.1.2.10). Catalysed by glycine cleavage system T protein (aminomethyltransferase): gcvT (D210916_06970).
(3) Dihydrolipoylprotein <=> Lipoylprotein. Dihydrolipoylprotein + NAD+ <=> Lipoylprotein + NADH + H+ (R03815, EC 1.8.1.4). Catalysed by dihydrolipoyl dehydrogenase: lpdA.
(4) From the substrate of step 2: Glycine + Tetrahydrofolate <=> Ammonia + 5,10-Methylenetetrahydrofolate. Glycine + Tetrahydrofolate + NAD+ <=> 5,10-Methylenetetrahydrofolate + Ammonia + CO2 + NADH + H+ (R01221, EC 1.4.1.27). Catalysed by dihydrolipoyl dehydrogenase: lpdA; glycine cleavage system T protein (aminomethyltransferase): gcvT; glycine cleavage system H protein: gcvH (D210916_06980).

[Ornithine-ammonia cycle (module M00978, partly present)]
(1) Ammonia <=> L-Glutamine. ATP + L-Glutamate + Ammonia <=> ADP + Orthophosphate + L-Glutamine (R00253, EC 6.3.1.2). Catalysed by glutamine synthetase: glnA (D210916_25280).
(2) L-Glutamine <=> Carbamoyl phosphate. Reaction R00575 (carB, carA), as in step 1 of module M00051.
(3) Carbamoyl phosphate <=> L-Citrulline. Reaction R01398.
(4) L-Citrulline <=> N-(L-Arginino)succinate. Reaction R01954.
(5) N-(L-Arginino)succinate <=> L-Arginine. N-(L-Arginino)succinate <=> Fumarate + L-Arginine (R01086, EC 4.3.2.1). Catalysed by argininosuccinate lyase: argH (D210916_01300).
(6) L-Arginine <=> CO2 + Ammonia. Reaction R13308.

[Serine biosynthesis, glycerate-3P => serine (module M00020, partly present)]
(1) 3-Phospho-D-glycerate <=> 3-Phosphonooxypyruvate. Reaction R01513.
(2) 3-Phosphonooxypyruvate <=> O-Phospho-L-serine. O-Phospho-L-serine + 2-Oxoglutarate <=> 3-Phosphonooxypyruvate + L-Glutamate (R04173, EC 2.6.1.52). Catalysed by phosphoserine aminotransferase: serC.
(3) O-Phospho-L-serine <=> L-Serine. O-Phospho-L-serine + H2O <=> L-Serine + Orthophosphate (R00582, EC 3.1.3.3). Catalysed by phosphoserine phosphatase: serB (D210916_09210).

[C10-C20 isoprenoid biosynthesis, bacteria (module M00364, partly present)]
(1) Dimethylallyl diphosphate + Isopentenyl diphosphate <=> Geranyl diphosphate. Dimethylallyl diphosphate + Isopentenyl diphosphate <=> Diphosphate + Geranyl diphosphate (R01658, EC 2.5.1.1). Catalysed by farnesyl diphosphate synthase: ispA (D210916_09380).
(2) Geranyl diphosphate + Isopentenyl diphosphate <=> trans,trans-Farnesyl diphosphate. Geranyl diphosphate + Isopentenyl diphosphate <=> Diphosphate + trans,trans-Farnesyl diphosphate (R02003, EC 2.5.1.10). Catalysed by farnesyl diphosphate synthase: ispA.
(3) trans,trans-Farnesyl diphosphate + Isopentenyl diphosphate <=> Geranylgeranyl diphosphate. Reaction R02061.

[Methionine degradation (module M00035, partly present)]
(1) L-Methionine <=> S-Adenosyl-L-methionine. Orthophosphate + Diphosphate + S-Adenosyl-L-methionine <=> ATP + L-Methionine + H2O (R00177, EC 2.5.1.6). Catalysed by S-adenosylmethionine synthetase: metK (D210916_04840).
(2) S-Adenosyl-L-methionine <=> S-Adenosyl-L-homocysteine. S-Adenosyl-L-methionine + DNA cytosine <=> S-Adenosyl-L-homocysteine + 5-Methylcytosine in DNA (R04858, EC 2.1.1.37). Catalysed by DNA (cytosine-5)-methyltransferase 1: dcm (D210916_32260).
(3) S-Adenosyl-L-homocysteine <=> L-Homocysteine. Reaction R00192.
(4) L-Serine + L-Homocysteine <=> L-Cystathionine. Reaction R01290.

[Proline biosynthesis, glutamate => proline (module M00015, partly present)]
(1) L-Glutamate <=> L-Glutamyl 5-phosphate. ATP + L-Glutamate <=> ADP + L-Glutamyl 5-phosphate (R00239, EC 2.7.2.11). Catalysed by glutamate 5-kinase: proB_1 (D210916_13760), proB_2 (D210916_32060).
(2) L-Glutamyl 5-phosphate <=> L-Glutamate 5-semialdehyde. Reaction R03313.
(3) L-Glutamate 5-semialdehyde <=> (S)-1-Pyrroline-5-carboxylate. L-Glutamate 5-semialdehyde <=> (S)-1-Pyrroline-5-carboxylate + H2O (R03314). Non-enzymatic.
(4) (S)-1-Pyrroline-5-carboxylate <=> L-Proline. L-Proline + NADP+ <=> (S)-1-Pyrroline-5-carboxylate + NADPH + H+ (R01251, EC 1.5.1.2). Catalysed by pyrroline-5-carboxylate reductase: proC (D210916_24080).

[C4-dicarboxylic acid cycle, phosphoenolpyruvate carboxykinase type (module M00170, partly present)]
(1) Phosphoenolpyruvate <=> Oxaloacetate. Orthophosphate + Oxaloacetate <=> H2O + Phosphoenolpyruvate + CO2 (R00345, EC 4.1.1.31). Catalysed by phosphoenolpyruvate carboxylase: ppc (D210916_26870).
(2) Oxaloacetate <=> L-Aspartate. Reaction R00355.
(3) L-Aspartate <=> Oxaloacetate. Reaction R00355.
(4) Oxaloacetate <=> Phosphoenolpyruvate. ATP + Oxaloacetate <=> ADP + Phosphoenolpyruvate + CO2 (R00341, EC 4.1.1.49). Catalysed by phosphoenolpyruvate carboxykinase (ATP): D210916_31290.

[Guanine ribonucleotide degradation, GMP => Urate (module M00959, partly present)]
(1) GMP <=> Guanosine. GMP + H2O <=> Guanosine + Orthophosphate (R01227, EC 3.1.3.-). Catalysed by GMP/IMP 5'-nucleotidase: yrfG (D210916_31460).
(2) Guanosine <=> Guanine. Reaction R02147.
(3) Guanine <=> Xanthine. Guanine + H2O <=> Xanthine + Ammonia (R01676, EC 3.5.4.3). Catalysed by guanine deaminase: guaD (D210916_18540).
(4) Xanthine <=> Urate. Reaction R02103 or R02107.

[GDP-Man biosynthesis, Man => GDP-Man (module M01015, partly present)]
(1) D-Mannose <=> D-Mannose 6-phosphate. Reaction R01326.
(2) D-Mannose 6-phosphate <=> D-Mannose 1-phosphate (R01818, EC 5.4.2.8). Catalysed by phosphomannomutase: cpsG (D210916_14170).
(3) D-Mannose 1-phosphate <=> GDP-mannose. GTP + D-Mannose 1-phosphate <=> Diphosphate + GDP-mannose (R00885, EC 2.7.7.13). Catalysed by mannose-1-phosphate guanylyltransferase: cpsB (D210916_19160).

[Further reactions]
- Acetyl-CoA <=> Malonyl-CoA. ATP + Acetyl-CoA + HCO3- <=> ADP + Orthophosphate + Malonyl-CoA (R00742, EC 6.4.1.2). Catalysed by acetyl-CoA carboxylase, biotin carboxylase subunit: accC (D210916_30990); acetyl-CoA carboxylase carboxyl transferase subunit beta: accD (D210916_10480); acetyl-CoA carboxylase biotin carboxyl carrier protein: accB (D210916_30980).
- 3-Hydroxypropionyl-CoA <=> Propenoyl-CoA. 3-Hydroxypropionyl-CoA <=> Propenoyl-CoA + H2O (R03045, EC 4.2.1.17). Catalysed by 3-hydroxyacyl-CoA dehydrogenase / enoyl-CoA hydratase / 3-hydroxybutyryl-CoA epimerase: fadJ; 3-hydroxyacyl-CoA dehydrogenase / enoyl-CoA hydratase / 3-hydroxybutyryl-CoA epimerase / enoyl-CoA isomerase: fadB.
- Pyruvate <=> Phosphoenolpyruvate. ATP + Pyruvate + H2O <=> AMP + Phosphoenolpyruvate + Orthophosphate (R00199, EC 2.7.9.2). Catalysed by pyruvate, water dikinase: ppsA (D210916_13140).
- 2-Oxoglutarate <=> L-Glutamate. L-Glutamate + NADP+ + H2O <=> 2-Oxoglutarate + Ammonia + NADPH + H+ (R00248, EC 1.4.1.13). Catalysed by glutamate synthase (NADPH) large chain: gltB (D210916_24730).
- 5'-Methylthioadenosine <=> 5-Methylthio-D-ribose. 5'-Methylthioadenosine + H2O <=> Adenine + 5-Methylthio-D-ribose (R01401, EC 3.2.2.9). Catalysed by adenosylhomocysteine nucleosidase: mtnN (D210916_24770).
- CTP + D-Ribitol 5-phosphate <=> CDP-ribitol. CTP + D-Ribitol 5-phosphate <=> Diphosphate + CDP-ribitol (R02921, EC 2.7.7.40). Catalysed by D-ribitol-5-phosphate cytidylyltransferase: D210916_17310.
- alpha-D-Glucose 6-phosphate <=> beta-D-Glucose 6-phosphate (R02739, EC 5.3.1.9). Catalysed by glucose-6-phosphate isomerase: pgi.
- Malonyl-[acyl-carrier protein] <=> Malonyl-[acp] methyl ester. S-Adenosyl-L-methionine + Malonyl-[acyl-carrier protein] <=> S-Adenosyl-L-homocysteine + Malonyl-[acp] methyl ester (R09543, EC 2.1.1.197). Catalysed by malonyl-CoA O-methyltransferase: bioC (D210916_20180).
